bin20.mdl (vicru93/Community-scale-metabolic-modelling-in-AD), a genome-scale metabolic model of an organism or community that the file does not name: subsystems with one or two reactions
The model file names no subsystems; reactions are grouped by the subsystem or pathway that their identifiers have in BiGG, VMH, KEGG or MetaCyc, so a group may be only a fragment of its pathway.

Amino Acid Metabolism
1. aminopeptidase, EC 3.4.13.18
   H2O + gly-asp-L <=> Glycine + L-Aspartate  (cytosol)
   Genes: Petrimonas_sp002356435.CDS.1668 and Petrimonas_sp002356435.CDS.1668_mRNA
2. methionyl aminopeptidase
   H2O + gly-glu-L <=> L-Glutamate + Glycine  (cytosol)
   Genes: Petrimonas_sp002356435.CDS.1668 and Petrimonas_sp002356435.CDS.1668_mRNA

(aminomethyl)phosphonate degradation
1. diphosphate phosphohydrolase, EC 3.6.1.1
   H2O + PPi => 2 Phosphate + H+  (cytosol)
   Genes: Petrimonas_sp002356435.CDS.2103 and Petrimonas_sp002356435.CDS.2103_mRNA

D-arabinose degradation II
1. D-arabinose aldose-ketose-isomerase, EC 5.3.1.3
   D-Arabinose <=> D-Ribulose  (cytosol)
   Genes: Petrimonas_sp002356435.CDS.2364

Cysteine Metabolism
1. O3-acetyl-L-serine:thiosulfate 2-amino-2-carboxyethyltransferase (reducing, L-cysteine-forming), EC 2.5.1.49, 2.5.1.47
   H2S2O3 + O-Acetyl-L-serine + trdrd => Acetate + H+ + Sulfite + L-Cysteine + trdox  (cytosol)
   Genes: Petrimonas_sp002356435.CDS.351_mRNA and Petrimonas_sp002356435.CDS.351
2. Adenosine 3',5'-bisphosphate 3'-phosphohydrolase, EC 3.1.3.7
   H2O + Adenosine 3-5-bisphosphate => Phosphate + AMP  (cytosol)
   Genes: Petrimonas_sp002356435.CDS.1342_mRNA and Petrimonas_sp002356435.CDS.1342

Taurine and hypotaurine metabolism
1. ATP:acetate phosphotransferase, EC 2.7.2.1, 2.7.2.15
   ATP + Acetate <=> ADP + Acetylphosphate  (cytosol)
   Genes: Petrimonas_sp002356435.CDS.886_mRNA and Petrimonas_sp002356435.CDS.886
2. acetyl-CoA:phosphate acetyltransferase, EC 2.3.1.8
   Phosphate + Acetyl-CoA <=> CoA + Acetylphosphate  (cytosol)
   Genes: Petrimonas_sp002356435.CDS.1571_mRNA and Petrimonas_sp002356435.CDS.1571

Transport, Endoplasmic Reticular
1. H2Ot5
   H2O [extracellular space] <=> H2O [cytosol]
   Genes: Petrimonas_sp002356435.CDS.379_mRNA and Petrimonas_sp002356435.CDS.379

Transport, periplasmatic
1. Transport of cytidine, extracellular
   H+ [extracellular space] + Cytidine [extracellular space] <=> H+ [cytosol] + Cytidine [cytosol]
   Genes: Petrimonas_sp002356435.CDS.903_mRNA and Petrimonas_sp002356435.CDS.903

Streptomycin biosynthesis
1. dTDPglucose 4,6-hydro-lyase, EC 4.2.1.46
   dTDPglucose => H2O + dTDP-4-oxo-6-deoxy-D-glucose  (cytosol)
   Genes: Petrimonas_sp002356435.CDS.1849 and Petrimonas_sp002356435.CDS.1849_mRNA
2. myo-Inositol:NAD+ 2-oxidoreductase, EC 1.1.1.18
   NAD + L-Inositol <=> NADH + H+ + 2-Inosose  (cytosol)
   Genes: (Petrimonas_sp002356435.CDS.1116_mRNA and Petrimonas_sp002356435.CDS.2205 and Petrimonas_sp002356435.CDS.1976_mRNA and Petrimonas_sp002356435.CDS.2407_mRNA and Petrimonas_sp002356435.CDS.1689_mRNA and Petrimonas_sp002356435.CDS.1977_mRNA and Petrimonas_sp002356435.CDS.627_mRNA and Petrimonas_sp002356435.CDS.1005_mRNA and Petrimonas_sp002356435.CDS.1689 and Petrimonas_sp002356435.CDS.1005 and Petrimonas_sp002356435.CDS.1245 and Petrimonas_sp002356435.CDS.2205_mRNA and Petrimonas_sp002356435.CDS.2006_mRNA and Petrimonas_sp002356435.CDS.627 and Petrimonas_sp002356435.CDS.653 and Petrimonas_sp002356435.CDS.2479_mRNA and Petrimonas_sp002356435.CDS.653_mRNA and Petrimonas_sp002356435.CDS.1688 and Petrimonas_sp002356435.CDS.2006 and Petrimonas_sp002356435.CDS.1245_mRNA and Petrimonas_sp002356435.CDS.1116 and Petrimonas_sp002356435.CDS.2407 and Petrimonas_sp002356435.CDS.2479 and Petrimonas_sp002356435.CDS.1688_mRNA and Petrimonas_sp002356435.CDS.1977 and Petrimonas_sp002356435.CDS.1976) or (Petrimonas_sp002356435.CDS.2206_mRNA and Petrimonas_sp002356435.CDS.2206 and Petrimonas_sp002356435.CDS.2405 and Petrimonas_sp002356435.CDS.2405_mRNA)

Selenoamino acid metabolism
1. ATP:L-selenomethione S-adenosyltransferase, EC 2.5.1.6
   H2O + ATP + Selenomethionine => Phosphate + PPi + H+ + Se-Adenosylselenomethionine  (cytosol)
   Genes: Petrimonas_sp002356435.CDS.1308 and Petrimonas_sp002356435.CDS.1308_mRNA

Cyanoamino acid metabolism
1. (5-Glutamyl)-peptide:amino-acid 5-glutamyltransferase, EC 2.3.2.2
   L-Glutamate + L-3-Cyanoalanine <=> H2O + gamma-Glutamyl-beta-cyanoalanine  (cytosol)
   Genes: Petrimonas_sp002356435.CDS.736

Transport, Nuclear
1. Ammonia transport via diffusion
   NH3 [extracellular space] <=> NH3 [cytosol]
   Genes: Petrimonas_sp002356435.CDS.2446 and Petrimonas_sp002356435.CDS.2446_mRNA
2. CoA transporter
   CoA [extracellular space] => CoA [cytosol]

Steroid hormone biosynthesis
1. Estrone 3-sulfate sulfohydrolase, EC 3.1.6.2, 3.1.6.1
   H2O + Estrone 3-sulfate <=> Sulfate + H+ + Estrone  (cytosol)
   Genes: Petrimonas_sp002356435.CDS.534 and Petrimonas_sp002356435.CDS.1469 and Petrimonas_sp002356435.CDS.1469_mRNA and Petrimonas_sp002356435.CDS.534_mRNA

L-lysine biosynthesis I
1. L-Aspartate-4-semialdehyde hydro-lyase (adding pyruvate and cyclizing), EC 4.2.1.52
   Pyruvate + L-Aspartate4-semialdehyde => 2 H2O + H+ + Dihydrodipicolinate  (cytosol)
   Genes: Petrimonas_sp002356435.CDS.1286 and Petrimonas_sp002356435.CDS.1286_mRNA

Glyoxylate and dicarboxylate metabolism
1. (R,R)-tartrate hydro-lyase (oxaloacetate-forming), EC 4.2.1.32
   Tartrate => H2O + Oxaloacetate  (cytosol)
   Genes: Petrimonas_sp002356435.CDS.48 and Petrimonas_sp002356435.CDS.2635 and Petrimonas_sp002356435.CDS.49
2. hydrogen-peroxide:hydrogen-peroxide oxidoreductase, EC 1.11.1.21, 1.11.1.6
   2 H2O + O2 => 2 H2O2  (cytosol)
   Genes: Petrimonas_sp002356435.CDS.1221 and Petrimonas_sp002356435.CDS.1221_mRNA

Purine and Pyrimidine Biosynthesis
1. guanylate kinase (GMP:dATP)
   H+ + dATP + GMP <=> GDP + dADP  (cytosol)
   Genes: Petrimonas_sp002356435.CDS.1981_mRNA and Petrimonas_sp002356435.CDS.1981

Lipoic acid metabolism
1. ATP:lipoate adenylyltransferase, EC 2.7.7.63
   ATP + Lipoate => PPi + Lipoyl-AMP  (cytosol)
   Genes: Petrimonas_sp002356435.CDS.2564 and Petrimonas_sp002356435.CDS.2564_mRNA
2. ATP:lipoate adenylyltransferase, EC 2.7.7.63
   ATP + (R)-Lipoic acid => PPi + Lipoyl-AMP  (cytosol)
   Genes: Petrimonas_sp002356435.CDS.2564 and Petrimonas_sp002356435.CDS.2564_mRNA

Murein Biosynthesis
1. murein D,D-carboxypeptidase (murein5p4p) (periplasm), EC 3.4.16.4
   H2O + two linked disacharide pentapeptide and tetrapeptide murein units (uncrosslinked, middle of chain) <=> D-Alanine + two linked disacharide tetrapeptide murein units (uncrosslinked, middle of chain)  (cytosol)
   Genes: Petrimonas_sp002356435.CDS.1866 and Petrimonas_sp002356435.CDS.1866_mRNA
2. murein D,D-carboxypeptidase (murein5px4p) (periplasm), EC 3.4.16.4
   H2O + two disacharide linked murein units, pentapeptide crosslinked tetrapeptide (A2pm->D-ala) (middle of chain) <=> D-Alanine + two disacharide linked murein units, tetrapeptide corsslinked tetrapeptide (A2pm->D-ala) (middle of chain)  (cytosol)
   Genes: Petrimonas_sp002356435.CDS.1866 and Petrimonas_sp002356435.CDS.1866_mRNA

superoxide radicals degradation
1. Superoxide:superoxide oxidoreductase, EC 1.15.1.1
   O2 + H2O2 => 2 H+ + 2 O2-  (cytosol)
   Genes: Petrimonas_sp002356435.CDS.1095 and Petrimonas_sp002356435.CDS.1095_mRNA

C5-Branched dibasic acid metabolism
1. L-threo-3-Methylaspartate ammonia-lyase, EC 4.3.1.2
   L-threo-3-Methylaspartate <=> NH3 + Mesaconate  (cytosol)
   Genes: Petrimonas_sp002356435.CDS.1796 and Petrimonas_sp002356435.CDS.1796_mRNA
2. L-threo-3-Methylaspartate carboxy-aminomethylmutase, EC 5.4.99.1
   L-threo-3-Methylaspartate <=> L-Glutamate  (cytosol)
   Genes: Petrimonas_sp002356435.CDS.1795_mRNA and Petrimonas_sp002356435.CDS.1138 and Petrimonas_sp002356435.CDS.1136 and Petrimonas_sp002356435.CDS.1138_mRNA and Petrimonas_sp002356435.CDS.1795 and Petrimonas_sp002356435.CDS.1136_mRNA

Citric Acid Cycle
1. fumarate reductase, EC 1.3.99.1
   Fumarate + Menaquinol 8 <=> Succinate + Menaquinone 8  (cytosol)
   Genes: Petrimonas_sp002356435.CDS.527 and Petrimonas_sp002356435.CDS.2191_mRNA and Petrimonas_sp002356435.CDS.526_mRNA and Petrimonas_sp002356435.CDS.2191 and Petrimonas_sp002356435.CDS.2192 and Petrimonas_sp002356435.CDS.2192_mRNA and Petrimonas_sp002356435.CDS.527_mRNA and Petrimonas_sp002356435.CDS.526
2. fumarate reductase, EC 1.3.99.1
   Fumarate + 2-Demethylmenaquinol 8 <=> Succinate + 2-Demethylmenaquinone 8  (cytosol)
   Genes: Petrimonas_sp002356435.CDS.527 and Petrimonas_sp002356435.CDS.2191_mRNA and Petrimonas_sp002356435.CDS.526_mRNA and Petrimonas_sp002356435.CDS.2191 and Petrimonas_sp002356435.CDS.2192 and Petrimonas_sp002356435.CDS.2192_mRNA and Petrimonas_sp002356435.CDS.527_mRNA and Petrimonas_sp002356435.CDS.526

Respiration
1. polyphosphate kinase, EC 2.7.4.1
   ATP + Phosphate <=> ADP + PPi  (cytosol)
   Genes: Petrimonas_sp002356435.CDS.2445_mRNA and Petrimonas_sp002356435.CDS.2445

rubber biosynthesis
1. Farnesyl diphosphate:Isopentenyl diphosphate farnesyl cistransferase, EC 2.5.1.-
   Isopentenyldiphosphate + Farnesyldiphosphate => PPi + H+ + trans,trans,cis-Geranylgeranyl diphosphate  (cytosol)
   Genes: Petrimonas_sp002356435.CDS.1204_mRNA and Petrimonas_sp002356435.CDS.1204

Tryptophan metabolism
1. L-tryptophan indole-lyase (deaminating; pyruvate-forming), EC 4.1.99.1
   H2O + L-Tryptophan => NH3 + Pyruvate + indol  (cytosol)
   Genes: Petrimonas_sp002356435.CDS.1014_mRNA and Petrimonas_sp002356435.CDS.386_mRNA and Petrimonas_sp002356435.CDS.502 and Petrimonas_sp002356435.CDS.502_mRNA and Petrimonas_sp002356435.CDS.1014 and Petrimonas_sp002356435.CDS.386
2. rxn02989
   2-Amino-3-carboxymuconate semialdehyde => H2O + Quinolinate  (cytosol)

Fatty acid activation
1. fatty-acid--CoA ligase (hexadecenoate), peroxisomal
   ATP + CoA + hexadecenoate => PPi + AMP + Hexadecenoyl-CoA  (cytosol)
   Genes: Petrimonas_sp002356435.CDS.987 and Petrimonas_sp002356435.CDS.1776_mRNA and Petrimonas_sp002356435.CDS.2056_mRNA and Petrimonas_sp002356435.CDS.917_mRNA and Petrimonas_sp002356435.CDS.917 and Petrimonas_sp002356435.CDS.2056 and Petrimonas_sp002356435.CDS.1776 and Petrimonas_sp002356435.CDS.987_mRNA
2. fatty-acid--CoA ligase (octadecenoate)
   ATP + CoA + octadecenoate => PPi + AMP + Octadecenoyl-CoA  (cytosol)
   Genes: Petrimonas_sp002356435.CDS.987 and Petrimonas_sp002356435.CDS.1776_mRNA and Petrimonas_sp002356435.CDS.2056_mRNA and Petrimonas_sp002356435.CDS.917_mRNA and Petrimonas_sp002356435.CDS.917 and Petrimonas_sp002356435.CDS.2056 and Petrimonas_sp002356435.CDS.1776 and Petrimonas_sp002356435.CDS.987_mRNA

heterolactic fermentation
1. rxn11040, EC 1.1.1.44, 1.1.1.343
   NAD + 6-Phospho-D-gluconate => NADH + CO2 + D-Ribulose5-phosphate  (cytosol)
   Genes: Petrimonas_sp002356435.CDS.2504 and Petrimonas_sp002356435.CDS.2504_mRNA

Tyrosine metabolism
1. 4-fumarylacetoacetate fumarylhydrolase, EC 3.7.1.2
   H+ + Fumarate + Acetoacetate <=> H2O + Fumarylacetoacetate  (cytosol)
   Genes: Petrimonas_sp002356435.CDS.1647 and Petrimonas_sp002356435.CDS.1647_mRNA

D-Alanine metabolism
1. alanine racemase, EC 5.1.1.1
   L-Alanine <=> D-Alanine  (cytosol)
   Genes: Petrimonas_sp002356435.CDS.2434
2. D-AlanineD-Alanine ligase (ADP-forming), EC 6.3.2.4
   ATP + 2 D-Alanine => ADP + Phosphate + H+ + Ala-Ala  (cytosol)
   Genes: Petrimonas_sp002356435.CDS.425_mRNA and Petrimonas_sp002356435.CDS.425

Methionine Metabolism
1. L-methionine:thioredoxin-disulfide S-oxidoreductase [L-methionine (R)-S-oxide-forming], EC 1.8.4.14
   H2O + L-Methionine + trdox <=> trdrd + L-Methionine (R)-S-oxide  (cytosol)
   Genes: Petrimonas_sp002356435.CDS.2004 and Petrimonas_sp002356435.CDS.2004_mRNA

Transport, Vacuolar
1. Inorganic phosphate transporter, EC 2.A.20.-.-
   Phosphate [cytosol] + H+ [cytosol] => Phosphate [extracellular space] + H+ [extracellular space]
   Genes: Petrimonas_sp002356435.CDS.1928 and Petrimonas_sp002356435.CDS.1928_mRNA and Petrimonas_sp002356435.CDS.1032_mRNA and Petrimonas_sp002356435.CDS.1032 and Petrimonas_sp002356435.CDS.2069_mRNA and Petrimonas_sp002356435.CDS.2069

aerobic respiration I (cytochrome c)
1. dihydronicotinamide adenine dinucleotide-coenzyme Q reductase, EC 1.6.5.2, 1.6.5.9, 1.6.5.3
   NADH + H+ + Ubiquinone-8 => NAD + Ubiquinol-8  (cytosol)
   Genes: Petrimonas_sp002356435.CDS.2533_mRNA and Petrimonas_sp002356435.CDS.2533
2. fumarate reductase complex (i.e. FRD, involved in anaerobic respiration, repressed in aerobic respiration), EC 1.3.99.1, 1.3.5.1
   Succinate + Ubiquinone-8 => Fumarate + Ubiquinol-8  (cytosol)
   Genes: Petrimonas_sp002356435.CDS.527 and Petrimonas_sp002356435.CDS.2191_mRNA and Petrimonas_sp002356435.CDS.2190 and Petrimonas_sp002356435.CDS.526_mRNA and Petrimonas_sp002356435.CDS.2191 and Petrimonas_sp002356435.CDS.2192 and Petrimonas_sp002356435.CDS.2190_mRNA and Petrimonas_sp002356435.CDS.2192_mRNA and Petrimonas_sp002356435.CDS.527_mRNA and Petrimonas_sp002356435.CDS.526

acetoin degradation
1. acetyl-CoA:acetoin O-acetyltransferase, EC 2.3.1.190
   NAD + CoA + ACTN <=> NADH + Acetyl-CoA + H+ + Acetaldehyde  (cytosol)
   Genes: Petrimonas_sp002356435.CDS.1808

Sulfur metabolism
1. adenosine 3',5'-bisphosphate,sulfite:oxidized-thioredoxin oxidoreductase (3'-phosphoadenosine-5'-phosphosulfate -forming), EC 1.8.4.8
   3-phosphoadenylylsulfate + trdrd => Adenosine 3-5-bisphosphate + H+ + Sulfite + trdox  (cytosol)
   Genes: Petrimonas_sp002356435.CDS.1094 and Petrimonas_sp002356435.CDS.2071 and Petrimonas_sp002356435.CDS.668
2. sulfide:quinone oxidoreductase, EC 1.8.5.-
   H2S + C15602 <=> (Sulfide)n + Reduced quinone  (cytosol)
   Genes: Petrimonas_sp002356435.CDS.1766 and Petrimonas_sp002356435.CDS.2498_mRNA and Petrimonas_sp002356435.CDS.2498 and Petrimonas_sp002356435.CDS.1766_mRNA

hydrogen oxidation III (anaerobic, NADP)
1. hydrogen:NADP+ oxidoreductase, EC 1.12.1.3
   NADP + H2 => NADPH + H+  (cytosol)
   Genes: Petrimonas_sp002356435.CDS.2225

Carbon fixation in photosynthetic organisms
1. D-Fructose 6-phosphate:D-glyceraldehyde-3-phosphate glycolaldehyde transferase, EC 2.2.1.1
   D-fructose-6-phosphate + Glyceraldehyde3-phosphate <=> D-Xylulose5-phosphate + D-Erythrose4-phosphate  (cytosol)
   Genes: Petrimonas_sp002356435.CDS.921_mRNA and Petrimonas_sp002356435.CDS.921

Inositol phosphate metabolism
1. 2,4,6/3,5-Pentahydroxycyclohexanone hydro-lyase, EC 4.2.1.44
   2-Inosose => H2O + DKDI  (cytosol)
   Genes: Petrimonas_sp002356435.CDS.816_mRNA and Petrimonas_sp002356435.CDS.815_mRNA and Petrimonas_sp002356435.CDS.815 and Petrimonas_sp002356435.CDS.816

long-chain fatty acid activation
1. acyl-coenzyme A ligase, EC 6.2.1.3
   ATP + CoA + ocdca => PPi + AMP + H+ + strcoa  (cytosol)
   Genes: Petrimonas_sp002356435.CDS.987 and Petrimonas_sp002356435.CDS.1776_mRNA and Petrimonas_sp002356435.CDS.2056_mRNA and Petrimonas_sp002356435.CDS.917_mRNA and Petrimonas_sp002356435.CDS.917 and Petrimonas_sp002356435.CDS.2056 and Petrimonas_sp002356435.CDS.1776 and Petrimonas_sp002356435.CDS.987_mRNA
2. acyl-coenzyme A ligase, EC 6.2.1.3
   ATP + CoA + Myristic acid => PPi + AMP + H+ + Myristoyl-CoA  (cytosol)
   Genes: Petrimonas_sp002356435.CDS.987 and Petrimonas_sp002356435.CDS.1776_mRNA and Petrimonas_sp002356435.CDS.2056_mRNA and Petrimonas_sp002356435.CDS.917_mRNA and Petrimonas_sp002356435.CDS.917 and Petrimonas_sp002356435.CDS.2056 and Petrimonas_sp002356435.CDS.1776 and Petrimonas_sp002356435.CDS.987_mRNA

TCA cycle
1. Dihydrolipoamide:NAD+ oxidoreductase, EC 1.8.1.4
   NAD + Dihydrolipoamide <=> NADH + H+ + Lipoamide  (cytosol)
   Genes: Petrimonas_sp002356435.CDS.1807 and Petrimonas_sp002356435.CDS.1807_mRNA

Carbon fixation pathways in prokaryotes
1. Succinate:(acceptor) oxidoreductase, EC 1.3.99.1
   FAD + Succinate + H+ => Fumarate + FADH2  (cytosol)
   Genes: Petrimonas_sp002356435.CDS.527 and Petrimonas_sp002356435.CDS.2191_mRNA and Petrimonas_sp002356435.CDS.526_mRNA and Petrimonas_sp002356435.CDS.2191 and Petrimonas_sp002356435.CDS.2192 and Petrimonas_sp002356435.CDS.2192_mRNA and Petrimonas_sp002356435.CDS.527_mRNA and Petrimonas_sp002356435.CDS.526

Caprolactam degradation
1. epsilon-Caprolactone lactonohydrolase, EC 3.1.1.17, 3.1.1.-
   H2O + 2-Oxepanone <=> H+ + 6-Hydroxyhexanoate  (cytosol)
   Genes: Petrimonas_sp002356435.CDS.1100 and Petrimonas_sp002356435.CDS.1100_mRNA

Nucleotide Metabolism
1. adenylate kinase (Inorganic triphosphate)
   AMP + Triphosphate <=> ADP + PPi  (cytosol)
   Genes: Petrimonas_sp002356435.CDS.475 and Petrimonas_sp002356435.CDS.475_mRNA

Aminobenzoate degradation
1. 4-Nitrophenyl phosphate phosphohydrolase, EC 3.1.3.1, 3.1.3.2, 3.1.3.41
   H2O + 4-Nitrophenyl phosphate => Phosphate + PNP  (cytosol)
   Genes: Petrimonas_sp002356435.CDS.2024 and Petrimonas_sp002356435.CDS.2088_mRNA and Petrimonas_sp002356435.CDS.2089_mRNA and Petrimonas_sp002356435.CDS.2421 and Petrimonas_sp002356435.CDS.831 and Petrimonas_sp002356435.CDS.2024_mRNA and Petrimonas_sp002356435.CDS.2089 and Petrimonas_sp002356435.CDS.831_mRNA and Petrimonas_sp002356435.CDS.1760 and Petrimonas_sp002356435.CDS.2088 and Petrimonas_sp002356435.CDS.1760_mRNA

9-decynoate biosynthesis
1. acyl-[acyl-carrier-protein] synthetase  (n-C10:0), EC 6.2.1.20
   ATP + Decanoate + ACP => PPi + AMP + H+ + Decanoyl-ACP  (cytosol)
   Genes: Petrimonas_sp002356435.CDS.2082_mRNA and Petrimonas_sp002356435.CDS.2082

Cofactor and Prosthetic Group Metabolism
1. hydrogen peroxide reductase (thioredoxin), EC 1.11.1.-
   H2O2 + trdrd => 2 H2O + trdox  (cytosol)
   Genes: Petrimonas_sp002356435.CDS.1443_mRNA and Petrimonas_sp002356435.CDS.1892_mRNA and Petrimonas_sp002356435.CDS.1892 and Petrimonas_sp002356435.CDS.1443

muropeptide degradation
1. L-alanyl-gamma-glutamate epimerase, EC 5.1.1.-, 5.1.1.20
   L-alanine-D-glutamate <=> L-alanine-L-glutamate  (cytosol)
   Genes: Petrimonas_sp002356435.CDS.1739_mRNA and Petrimonas_sp002356435.CDS.1739

sedoheptulose bisphosphate bypass
1. ATP:Sedoheptulose 7-phosphate 1-phosphotransferase, EC 2.7.1.11
   ATP + Sedoheptulose7-phosphate => ADP + H+ + Sedoheptulose 1,7-bisphosphate  (cytosol)
   Genes: Petrimonas_sp002356435.CDS.2008 and Petrimonas_sp002356435.CDS.2008_mRNA and Petrimonas_sp002356435.CDS.2085_mRNA and Petrimonas_sp002356435.CDS.2085 and Petrimonas_sp002356435.CDS.293 and Petrimonas_sp002356435.CDS.293_mRNA

pentose phosphate pathway (oxidative branch) I
1. D-glucose-6-phosphate:NADP+ 1-oxidoreductase, EC 1.1.1.363, 1.1.1.49
   NADP + D-glucose-6-phosphate => NADPH + H+ + 6-phospho-D-glucono-1-5-lactone  (cytosol)
   Genes: Petrimonas_sp002356435.CDS.1960 and Petrimonas_sp002356435.CDS.1960_mRNA

Nucleotide Salvage Pathway
1. Nucleoside triphosphate pyrophosphorylase (dttp), EC 3.6.1.-
   H2O + TTP => PPi + 2 H+ + dTMP  (cytosol)
   Genes: Petrimonas_sp002356435.CDS.571_mRNA and Petrimonas_sp002356435.CDS.571
2. ATP aminohydrolase, EC 3.5.4.18
   H2O + ATP + H+ => NH3 + ITP  (cytosol)

Phenylalanine metabolism
1. L-Phenylalanine:2-oxoglutarate aminotransferase, EC 2.6.1.1, 2.6.1.57, 2.6.1.9, 2.6.1.58, 2.6.1.5
   2-Oxoglutarate + L-Phenylalanine <=> L-Glutamate + Phenylpyruvate  (cytosol)
   Genes: (Petrimonas_sp002356435.CDS.1088 and Petrimonas_sp002356435.CDS.1912 and Petrimonas_sp002356435.CDS.2187_mRNA and Petrimonas_sp002356435.CDS.1912_mRNA and Petrimonas_sp002356435.CDS.2187 and Petrimonas_sp002356435.CDS.1622 and Petrimonas_sp002356435.CDS.1622_mRNA) or Petrimonas_sp002356435.CDS.1088 or (Petrimonas_sp002356435.CDS.1257 and Petrimonas_sp002356435.CDS.1257_mRNA) or (Petrimonas_sp002356435.CDS.68_mRNA and Petrimonas_sp002356435.CDS.68)

Sphingolipid metabolism
1. Palmitoyl-CoA:L-serine C-palmitoyltransferase (decarboxylating), EC 2.3.1.50
   L-Serine + H+ + Palmitoyl-CoA => CoA + CO2 + 3-Dehydrosphinganine  (cytosol)
   Genes: Petrimonas_sp002356435.CDS.1551 and Petrimonas_sp002356435.CDS.1551_mRNA

pyruvate fermentation to acetate and lactate I
1. pyruvate:NAD+ 2-oxidoreductase (CoA-acetylating), EC 1.2.4.1, 2.3.1.12, 1.8.1.4, 1.2.1.-
   NAD + CoA + Pyruvate <=> NADH + CO2 + Acetyl-CoA  (cytosol)
   Genes: Petrimonas_sp002356435.CDS.1792 and Petrimonas_sp002356435.CDS.1794 and Petrimonas_sp002356435.CDS.1794_mRNA and Petrimonas_sp002356435.CDS.1793_mRNA and Petrimonas_sp002356435.CDS.1792_mRNA and Petrimonas_sp002356435.CDS.1793 and Petrimonas_sp002356435.CDS.1807_mRNA and Petrimonas_sp002356435.CDS.1807

superpathway of branched chain amino acid biosynthesis
1. (R)-2,3-Dihydroxy-3-methylbutanoate:NADP+ oxidoreductase (isomerizing), EC 1.1.1.86
   NADP + (2R)-2,3-dihydroxy-3-methylbutanoate <=> NADPH + H+ + (2S)-2-hydroxy-2-methyl-3-oxobutanoate  (cytosol)
   Genes: Petrimonas_sp002356435.CDS.630 and Petrimonas_sp002356435.CDS.630_mRNA

biotin biosynthesis II
1. L-lysine:8-amino-7-oxononanoate aminotransferase, EC 2.6.1.105
   L-Lysine + 8-Amino-7-oxononanoate <=> 7-8-Diaminononanoate + Allysine  (cytosol)
   Genes: Petrimonas_sp002356435.CDS.2398 and Petrimonas_sp002356435.CDS.2398_mRNA

methylerythritol phosphate pathway I
1. [c0], EC 1.17.7.3
   H2O + 1-Hydroxy-2-methyl-2-butenyl 4-diphosphate + Oxidized-flavodoxins <=> 2 H+ + 2-C-methyl-D-erythritol2-4-cyclodiphosphate + Reduced-flavodoxins  (cytosol)
   Genes: Petrimonas_sp002356435.CDS.382 and Petrimonas_sp002356435.CDS.382_mRNA

superpathway of fucose and rhamnose degradation
1. RXN0-5298, EC 5.1.3.-, 5.1.3.29
   6-deoxy-alpha-L-galactopyranose <=> 6-deoxy-beta-L-galactopyranose  (cytosol)
   Genes: Petrimonas_sp002356435.CDS.2365_mRNA and Petrimonas_sp002356435.CDS.2365

lipoate biosynthesis and incorporation III (Bacillus)
1. octanoyl:GcvH transferase, EC 2.3.1.181
   Octanoyl-ACP + Gcv-H <=> H+ + ACP + N(6)-octanoyl-L-lysine residue  (cytosol)
   Genes: Petrimonas_sp002356435.CDS.614_mRNA and Petrimonas_sp002356435.CDS.614

thioredoxin pathway
1. NADPH-thioredoxin reductase, EC 1.8.1.9
   NADP + Red-Thioredoxin <=> NADPH + H+ + Ox-Thioredoxin  (cytosol)
   Genes: Petrimonas_sp002356435.CDS.2137_mRNA and Petrimonas_sp002356435.CDS.115_mRNA and Petrimonas_sp002356435.CDS.115 and Petrimonas_sp002356435.CDS.2137

glycogen degradation I
1. maltodextrin phosphorylase, EC 2.4.1.1
   Phosphate + Maltotetraose <=> Glucose-1-phosphate + Amylotriose  (cytosol)
   Genes: Petrimonas_sp002356435.CDS.1147 and Petrimonas_sp002356435.CDS.1147_mRNA and Petrimonas_sp002356435.CDS.1148_mRNA and Petrimonas_sp002356435.CDS.1148

thiazole component of thiamine diphosphate biosynthesis I
1. cysteine:[ThiI sulfur-carrier protein]-L-cysteine sulfurtransferase desulfurase
   L-Cysteine + Sulfur-Carrier-Proteins-ThiI => L-Alanine + C15812  (cytosol)
   Genes: Petrimonas_sp002356435.CDS.1110

aminopropanol phosphate biosynthesis II
1. L-2-amino-3-oxobutanoate decarboxylation (spontaneous)
   H+ + L-2-Amino-acetoacetate => CO2 + Aminoacetone  (cytosol)

L-lysine degradation VII
1. RXN-8243
   H2O2 + 2-Oxo-6-aminocaproate => H2O + CO2 + 5-Aminopentanoate  (cytosol)

poly(ribitol phosphate) wall teichoic acid biosynthesis I (B. subtilis)
1. UDP-N-acetyl-D-mannosamine:N-acetyl-beta-D-glucosaminyldiphosphoundecaprenol beta-1,4-N-acetylmannosaminyltransferase, EC 2.4.1.187
   Undecaprenyl diphospho N-acetyl-glucosamine + UDP-N-acetyl-D-mannosamine => N-Acetyl-beta-D-mannosaminyl-1,4-N-acetyl-D- glucosaminyldiphosphoundecaprenol + UDP  (cytosol)

Teichoic acid biosynthesis
1. trans-hexaprenyltranstransferase, EC 2.5.1.30, 2.5.1.-
   all-trans-Hexaprenyl diphosphate + Isopentenyldiphosphate => PPi + H+ + all-trans-Heptaprenyl diphosphate  (cytosol)

superpathway of phospholipid biosynthesis I (bacteria)
1. acyl-CoA:sn-glycerol-3-phosphate 1-O-acyltransferase, EC 2.3.1.15
   Glycerol-3-phosphate + strcoa => CoA + 1-octadecanoyl-sn-glycerol 3-phosphate  (cytosol)

1,3-propanediol biosynthesis (engineered)
1. D-glucose transport in via proton symport
   D-Glucose [extracellular space] + H+ [extracellular space] => D-Glucose [cytosol] + H+ [cytosol]

ophiobolin F biosynthesis
1. geranylgeranyl-diphosphate:isopentenyl-diphosphate transtransferase, EC 2.5.1.81
   Isopentenyldiphosphate + Geranylgeranyl diphosphate => pendp + PPi + H+  (cytosol)

enterobacterial common antigen biosynthesis
1. UDP-N-acetyl-D-glucosamine:undecaprenyl-phosphate N-acetyl-D-glucosamine phosphotransferase, EC 2.7.8.33
   UDP-N-acetylglucosamine + Undecaprenylphosphate => UMP + Undecaprenyl diphospho N-acetyl-glucosamine  (cytosol)

Glycerolipid metabolism
1. ATP:glycerol 3-phosphotransferase, EC 2.7.1.30
   ATP + Glycerol => ADP + H+ + Glycerol-3-phosphate  (cytosol)